LF_bin_17_pep (JianfengLiu1/Biohydrogen_GEMs_iMeta): Fructose and mannose metabolism
Organism: an organism or community that the file does not name
5 reactions and 4 genes.
The model file names no subsystems; reactions are grouped by the subsystem or pathway that their identifiers have in BiGG, VMH, KEGG or MetaCyc, so a group may be only a fragment of its pathway.

reaction | equation | compartment | EC | gene rule | PMID
CD6P | CTP + D-Fructose 6-phosphate => CDP + D-Fructose 1,6-bisphosphate + H+ | cytosol | - | LF_bin_17_GM000258 | -
D Fructose 1 phosphate D glyceraldehyde 3 phosphate lyase | D-Fructose 1-phosphate <=> Dihydroxyacetone phosphate + D-Glyceraldehyde | cytosol | 4.1.2.13 | LF_bin_17_GM001315 | -
ID6P | D-Fructose 6-phosphate + ITP => D-Fructose 1,6-bisphosphate + H+ + IDP | cytosol | - | LF_bin_17_GM000258 | -
Mannose 1 phosphate guanylyltransferase | GTP + H+ + D-Mannose 1-phosphate => GDP-D-mannose + Diphosphate | cytosol | 2.7.7.13 | LF_bin_17_GM000410 or LF_bin_17_GM000763 | -
UTP:D-fructose-6-phosphate 1-phosphotransferase EC:2.7.1.11 | D-Fructose 6-phosphate + UTP => D-Fructose 1,6-bisphosphate + H+ + UDP | cytosol | - | LF_bin_17_GM000258 | -